Heme synthesis in Clostridium bartlettii DSM 16795
Subsystem of AGORA2 Clostridium bartlettii DSM 16795, a genome-scale metabolic model of Clostridium bartlettii DSM 16795, version 2.01. It holds 5 reactions and 5 genes.

- Coproporphyrinogen III + 2 H+ + O2 -> 2 CO2 + 2 H2O + Protoporphyrinogen IX in the cytosol. Coproporphyrinogen Oxidase (O2 Required) (EC 1.3.3.3), encoded by 445973.7.peg.2589.
- L-Glutamate 1-semialdehyde <-> 5-Amino-4-oxopentanoate in the cytosol. glutamate-1-semialdehyde aminotransferase (EC 5.4.3.8), encoded by 445973.7.peg.1321.
- 2 5-Amino-4-oxopentanoate -> 2 H2O + H+ + Porphobilinogen in the cytosol. Porphobilinogen Synthase (EC 4.2.1.24), encoded by 445973.7.peg.1299.
- H2O + 4 Porphobilinogen -> Hydroxymethylbilane + 4 Ammonium in the cytosol. Hydroxymethylbilane Synthase (EC 2.5.1.61, 4.3.1.8), encoded by 445973.7.peg.1301.
- Hydroxymethylbilane -> H2O + Uroporphyrinogen III in the cytosol. Uroporphyrinogen-Iii Synthase (EC 4.2.1.75), encoded by 445973.7.peg.1300.